SRR9220676.asm1 (Gibbons-Lab/2021_microbiome_course_data): Cofactor and Prosthetic Group Biosynthesis
Organism: an organism or community that the file does not name
115 reactions and 96 genes.
The model file names no subsystems; reactions are grouped by the subsystem or pathway that their identifiers have in BiGG, VMH, KEGG or MetaCyc, so a group may be only a fragment of its pathway.

reaction | equation | compartment | EC | gene rule | PMID
ADCS: 4-amino-4-deoxychorismate synthase | Chorismate + L-Glutamine => 4-amino-4-deoxychorismate + L-Glutamate | cytosol | 2.6.1.85 | k141_123_165 or k141_87_62 or k141_87_63 or (k141_123_164 and k141_123_165) or (k141_123_165 and k141_87_63) or (k141_87_62 and k141_87_63) | -
ADCL: 4-aminobenzoate synthase | 4-amino-4-deoxychorismate => 4-Aminobenzoate + H+ + Pyruvate | cytosol | 4.1.3.38 | k141_123_165 or k141_123_166 or (k141_123_164 and k141_123_165) | -
DHPS2: Dihydropteroate synthase | 4-Aminobenzoate + 6-hydroxymethyl-dihydropterin pyrophosphate => Dihydropteroate + Diphosphate | cytosol | 2.5.1.15 | k141_123_161 | -
DHFS: Dihydrofolate synthase | ATP + Dihydropteroate + L-Glutamate => ADP + 7,8-Dihydrofolate + H+ + Phosphate | cytosol | 6.3.2.12, 6.3.2.17 | k141_116_71 or k141_84_118 | -
DHFR: Dihydrofolate reductase | 7,8-Dihydrofolate + H+ + NADPH <=> NADP+ + 5,6,7,8-Tetrahydrofolate | cytosol | 1.5.1.3 | k141_123_161 or k141_123_19 or k141_123_20 or k141_140_10 | -
DXPS: 1-deoxy-D-xylulose 5-phosphate synthase | Glyceraldehyde 3-phosphate + H+ + Pyruvate => CO2 + 1-deoxy-D-xylulose 5-phosphate | cytosol | 2.2.1.7 | k141_102_53 or k141_90_5 | -
DXPRIi: 1-deoxy-D-xylulose reductoisomerase | 1-deoxy-D-xylulose 5-phosphate + H+ + NADPH => 2-C-methyl-D-erythritol 4-phosphate + NADP+ | cytosol | 1.1.1.267 | k141_84_130 | -
MEPCT: 2-C-methyl-D-erythritol 4-phosphate cytidylyltransferase | 2-C-methyl-D-erythritol 4-phosphate + CTP + H+ => 4-(cytidine 5'-diphospho)-2-C-methyl-D-erythritol + Diphosphate | cytosol | 2.7.7.60 | k141_122_37 or k141_87_277 | -
CDPMEK: 4-(cytidine 5'-diphospho)-2-C-methyl-D-erythritol kinase | 4-(cytidine 5'-diphospho)-2-C-methyl-D-erythritol + ATP => 2-phospho-4-(cytidine 5'-diphospho)-2-C-methyl-D-erythritol + ADP + H+ | cytosol | 2.7.1.148 | k141_51_110 | -
MECDPS: 2-C-methyl-D-erythritol 2,4-cyclodiphosphate synthase | 2-phospho-4-(cytidine 5'-diphospho)-2-C-methyl-D-erythritol => 2-C-methyl-D-erythritol 2,4-cyclodiphosphate + CMP | cytosol | 4.6.1.12 | k141_122_37 | -
MECDPDH2: 2C-methyl-D-erythritol 2,4 cyclodiphosphate dehydratase | 2-C-methyl-D-erythritol 2,4-cyclodiphosphate + NADH => 1-hydroxy-2-methyl-2-(E)-butenyl 4-diphosphate + H2O + NAD+ | cytosol | - | k141_123_24 | -
DMPPS: 1-hydroxy-2-methyl-2-(E)-butenyl 4-diphosphate reductase (dmpp) | 1-hydroxy-2-methyl-2-(E)-butenyl 4-diphosphate + H+ + NADH => Dimethylallyl diphosphate + H2O + NAD+ | cytosol | 1.17.1.2 | k141_123_416 or k141_123_417 | -
DMATT: Dimethylallyltranstransferase | Dimethylallyl diphosphate + Isopentenyl diphosphate => Geranyl diphosphate + Diphosphate | cytosol | 2.5.1.1 | k141_102_52 | -
GRTT: Geranyltranstransferase | Geranyl diphosphate + Isopentenyl diphosphate => Farnesyl diphosphate + Diphosphate | cytosol | 2.5.1.10 | k141_102_52 or k141_84_132 | -
OCTDPS: Octaprenyl pyrophosphate synthase | Farnesyl diphosphate + 5 Isopentenyl diphosphate => All-trans-Octaprenyl diphosphate + 5 Diphosphate | cytosol | 2.5.1.90 | k141_102_52 | -
HBZOPT: Hydroxybenzoate octaprenyltransferase | 4-Hydroxybenzoate + All-trans-Octaprenyl diphosphate => 3-Octaprenyl-4-hydroxybenzoate + Diphosphate | cytosol | 2.5.1.39 | - | -
OPHBDC: Octaprenyl-hydroxybenzoate decarboxylase | 3-Octaprenyl-4-hydroxybenzoate + H+ => 2-Octaprenylphenol + CO2 | cytosol | 4.1.1.98 | - | -
OPHHXy: 2-Octaprenylphenol hydroxylase (NADPH) | 2-Octaprenylphenol + H+ + NADPH + O2 => 2-Octaprenyl-6-hydroxyphenol + H2O + NADP+ | cytosol | - | - | -
UDCPDPS: Undecaprenyl diphosphate synthase | Farnesyl diphosphate + 8 Isopentenyl diphosphate + H+ => 8 Diphosphate + Undecaprenyl diphosphate | cytosol | 2.5.1.31 | k141_84_132 or (k141_102_52 and k141_84_132) | -
IPDPS: 1-hydroxy-2-methyl-2-(E)-butenyl 4-diphosphate reductase (ipdp) | 1-hydroxy-2-methyl-2-(E)-butenyl 4-diphosphate + H+ + NADH => H2O + Isopentenyl diphosphate + NAD+ | cytosol | 1.17.1.2 | k141_123_416 or k141_123_417 | -
PDX5PS: Pyridoxine 5'-phosphate synthase | 1-deoxy-D-xylulose 5-phosphate + NAD+ + O-Phospho-4-hydroxy-L-threonine => CO2 + 2 H2O + H+ + NADH + Pyridoxine 5'-phosphate + Phosphate | cytosol | - | k141_51_7 | -
PDX5POi: Pyridoxine 5'-phosphate oxidase | O2 + Pyridoxine 5'-phosphate => Hydrogen peroxide + Pyridoxal 5'-phosphate | cytosol | 1.4.3.5 | k141_123_544 | -
PYDXPP: Pyridoxal 5-phosphate phosphatase | H2O + Pyridoxal 5'-phosphate => Phosphate + Pyridoxal | cytosol | 3.1.3.74 | k141_87_61 | -
PDXPP: Pyridoxine 5-phosphate phosphatase | H2O + Pyridoxine 5'-phosphate => Phosphate + Pyridoxine | cytosol | 3.1.3.74 | k141_87_61 | -
PYDXNK: Pyridoxine kinase | ATP + Pyridoxine => ADP + H+ + Pyridoxine 5'-phosphate | cytosol | 2.7.1.35 | k141_123_264 | -
THZPSN: Thiazole phosphate synthesis | ATP + L-Cysteine + 1-deoxy-D-xylulose 5-phosphate + L-Tyrosine => 4-Hydroxy-benzyl alcohol + 4-Methyl-5-(2-phosphoethyl)-thiazole + L-Alanine + AMP + CO2 + H2O + H+ + Diphosphate | cytosol | - | k141_102_69 or k141_123_290 or k141_47_69 or (k141_102_69 and k141_105_196) or (k141_102_69 and k141_123_290) or (k141_102_69 and k141_105_196 and k141_123_290) or (k141_105_195 and k141_105_196 and k141_123_290) | -
TMPPP: Thiamine-phosphate diphosphorylase | 2-Methyl-4-amino-5-hydroxymethylpyrimidine diphosphate + 4-Methyl-5-(2-phosphoethyl)-thiazole + H+ => Diphosphate + Thiamin monophosphate | cytosol | 2.5.1.3 | k141_105_194 or k141_105_210 or k141_105_211 or k141_105_212 | -
TMPK: Thiamine-phosphate kinase | ATP + Thiamin monophosphate => ADP + Thiamine diphosphate | cytosol | 2.7.4.16 | k141_123_240 | -
TDP: Thiamin pyrophosphatase | H2O + Thiamine diphosphate => H+ + Phosphate + Thiamin monophosphate | cytosol | 3.6.1.-, 3.6.1.15 | k141_87_109 | -
BTS2: Biotin synthase (ala-L producing) | L-Cysteine + Dethiobiotin <=> L-Alanine + Biotin + 2 H+ | cytosol | - | k141_123_271 | -
BTS3r: Biotin synthase | Dethiobiotin + 2 Sulfur <=> Biotin + Hydrogen sulfide | cytosol | 2.8.1.6 | k141_123_271 or k141_133_2 | -
GLUTRS: Glutamyl-tRNA synthetase | ATP + L-Glutamate + TRNA (Glu) => AMP + L-Glutamyl-tRNA(Glu) + Diphosphate | cytosol | 6.1.1.17, 6.1.1.24 | k141_102_36 or k141_122_31 | -
GLUTRR: Glutamyl-tRNA reductase | L-Glutamyl-tRNA(Glu) + H+ + NADPH => L-Glutamate 1-semialdehyde + NADP+ + TRNA (Glu) | cytosol | 1.2.1.70 | k141_123_301 | -
G1SAT: Glutamate-1-semialdehyde aminotransferase | L-Glutamate 1-semialdehyde <=> 5-Amino-4-oxopentanoate | cytosol | 5.4.3.8 | k141_123_306 | -
PPBNGS: Porphobilinogen synthase | 2 5-Amino-4-oxopentanoate => 2 H2O + H+ + Porphobilinogen | cytosol | 4.2.1.24 | k141_123_305 | -
HMBS: Hydroxymethylbilane synthase | H2O + 4 Porphobilinogen => Hydroxymethylbilane + 4 Ammonium | cytosol | 2.5.1.61, 4.3.1.8 | k141_123_303 | -
UPP3S: Uroporphyrinogen-III synthase | Hydroxymethylbilane => H2O + Uroporphyrinogen III | cytosol | 4.2.1.75 | k141_123_304 | -
UPP3MT: Uroporphyrinogen methyltransferase | 2 S-Adenosyl-L-methionine + Uroporphyrinogen III => 2 S-Adenosyl-L-homocysteine + Dihydrosirohydrochlorin + H+ | cytosol | 2.1.1.107 | k141_123_304 | -
SHCHD2: Sirohydrochlorin dehydrogenase (NAD) | Dihydrosirohydrochlorin + NAD+ => H+ + NADH + Sirohydrochlorin | cytosol | 1.3.1.76 | k141_123_304 | -
SHCHF: Sirohydrochlorin ferrochelatase | Fe2+ + Sirohydrochlorin => 3 H+ + Siroheme | cytosol | 4.99.1.4 | k141_123_304 | -
UPPDC1: Uroporphyrinogen decarboxylase (uroporphyrinogen III) | 4 H+ + Uroporphyrinogen III => 4 CO2 + Coproporphyrinogen III | cytosol | 4.1.1.37 | - | -
CPPPGO: Coproporphyrinogen oxidase (O2 required) | Coproporphyrinogen III + 2 H+ + O2 => 2 CO2 + 2 H2O + Protoporphyrinogen IX | cytosol | 1.3.3.3 | k141_122_91 or k141_87_154 | -
PPPGO: Protoporphyrinogen oxidase (aerobic) | 1.5 O2 + Protoporphyrinogen IX => 3 H2O + Protoporphyrin | cytosol | 1.3.3.4 | k141_105_281 | -
FCLT: Ferrochelatase | Fe2+ + Protoporphyrin => 2 H+ + Protoheme | cytosol | 4.99.1.1 | - | -
CPPPGO2: Oxygen Independent coproporphyrinogen-III oxidase | 2 S-Adenosyl-L-methionine + Coproporphyrinogen III => 2 CO2 + 2 5'-Deoxyadenosine + 2 L-Methionine + Protoporphyrinogen IX | cytosol | 1.3.98.3, 1.3.99.22 | k141_122_91 or k141_87_154 | -
5DOAN: 5'-deoxyadenosine nuclosidase | 5'-Deoxyadenosine + H2O => 5'-deoxyribose + Adenine | cytosol | - | k141_124_38 | -
OHPBAT: O-Phospho-4-hydroxy-L-threonine:2-oxoglutarate aminotransferase | L-Glutamate + 2-Oxo-3-hydroxy-4-phosphobutanoate <=> 2-Oxoglutarate + O-Phospho-4-hydroxy-L-threonine | cytosol | 2.6.1.52 | k141_123_209 | -
4HTHRS: 4-Hydroxy-L-threonine synthase | H2O + O-Phospho-4-hydroxy-L-threonine => 4-Hydroxy-L-threonine + Phosphate | cytosol | 4.2.3.1 | k141_84_87 | -
4HTHRK: 4-Hydroxy-L-threonine kinase | 4-Hydroxy-L-threonine + ATP => ADP + H+ + O-Phospho-4-hydroxy-L-threonine | cytosol | 2.7.1 | - | -
ADOCBIK: Adenosyl cobinamide kinase | Adenosyl cobinamide + ATP => Adenosyl cobinamide phosphate + ADP + H+ | cytosol | 2.7.1.156 | k141_133_35 or k141_133_37 | -
AMMQLT8: S-adenosylmethione:2-demthylmenaquinole methyltransferase (menaquinone 8) | 2-Demethylmenaquinol 8 + S-Adenosyl-L-methionine => S-Adenosyl-L-homocysteine + H+ + Menaquinol 8 | cytosol | 2.1.1.163 | - | -
AMPMS2: 4-amino-2-methyl-5-phosphomethylpyrimidine synthetase | 5-amino-1-(5-phospho-D-ribosyl)imidazole + H2O + NAD+ => 4-Amino-2-methyl-5-phosphomethylpyrimidine + 2 Formate + 3 H+ + NADH | cytosol | - | k141_105_213 | -
PMPK: Phosphomethylpyrimidine kinase | 4-Amino-2-methyl-5-phosphomethylpyrimidine + ATP => 2-Methyl-4-amino-5-hydroxymethylpyrimidine diphosphate + ADP | cytosol | 2.7.4.7 | k141_105_212 or k141_123_264 | -
2MAHMP: 2-Methyl-4-amino-5-hydroxymethylpyrimidine diphosphatase | 2-Methyl-4-amino-5-hydroxymethylpyrimidine diphosphate + H2O => 4-Amino-2-methyl-5-phosphomethylpyrimidine + H+ + Phosphate | cytosol | - | k141_87_61 | -
ASPO3: L-aspartate oxidase | L-Aspartate + Ubiquinone-8 => H+ + Iminoaspartate + Ubiquinol-8 | cytosol | - | k141_87_135 | -
QULNS: Quinolinate synthase | Dihydroxyacetone phosphate + Iminoaspartate => 2 H2O + Phosphate + Quinolinate | cytosol | 2.5.1.72 | k141_87_138 | -
NNDPR: Nicotinate-nucleotide diphosphorylase (carboxylating) | 2 H+ + 5-Phospho-alpha-D-ribose 1-diphosphate + Quinolinate => CO2 + Nicotinate D-ribonucleotide + Diphosphate | cytosol | 2.4.2.19 | k141_87_136 | -
ASPO4: L-aspartate oxidase | L-Aspartate + Menaquinone 8 => H+ + Iminoaspartate + Menaquinol 8 | cytosol | - | k141_87_135 | -
ASPO5: L-aspartate oxidase | L-Aspartate + Fumarate => H+ + Iminoaspartate + Succinate | cytosol | 1.5.99 | k141_87_135 | -
ASPO6: L-aspartate oxidase | L-Aspartate + O2 => Hydrogen peroxide + H+ + Iminoaspartate | cytosol | 1.4.3.16 | k141_87_135 | -
BTS4: Biotin synthase | S-Adenosyl-L-methionine + Dethiobiotin + Sulfur => Biotin + 5'-Deoxyadenosine + H+ + L-Methionine | cytosol | 2.8.1.6 | k141_123_271 | -
DB4PS: 3,4-Dihydroxy-2-butanone-4-phosphate synthase | D-Ribulose 5-phosphate => 3,4-dihydroxy-2-butanone 4-phosphate + Formate | cytosol | 4.1.99.12 | k141_40_50 | -
RBFSa: Riboflavin synthase | 4-(1-D-Ribitylamino)-5-aminouracil + 3,4-dihydroxy-2-butanone 4-phosphate => 6,7-Dimethyl-8-(1-D-ribityl)lumazine + 2 H2O + Phosphate | cytosol | 2.5.1.78, 2.5.1.9 | k141_40_49 or k141_40_51 or (k141_40_49 and k141_40_51) | -
RBFSb: Riboflavin synthase | 2 6,7-Dimethyl-8-(1-D-ribityl)lumazine => 4-(1-D-Ribitylamino)-5-aminouracil + Riboflavin C17H20N4O6 | cytosol | 2.5.1.9 | k141_40_49 or k141_40_51 or (k141_40_49 and k141_40_51) | -
RBFK: Riboflavin kinase | ATP + Riboflavin C17H20N4O6 => ADP + FMN C17H19N4O9P + H+ | cytosol | 2.7.1.26 | k141_84_102 | -
FMNAT: FMN adenylyltransferase | ATP + FMN C17H19N4O9P + H+ => FAD + Diphosphate | cytosol | 2.7.7.2 | k141_84_102 | -
FMNRx2: FMN reductase | FMN C17H19N4O9P + H+ + NADPH => Reduced FMN + NADP+ | cytosol | 1.5.1.-, 1.5.1.38, 1.5.1.39 | k141_48_24 | -
DTBTST | 2 S-Adenosyl-L-methionine + Dethiobiotin + Sulfur => Biotin + 2 5'-Deoxyadenosine + 2 L-Methionine | cytosol | - | k141_123_271 | -
DXYLK: 1-Deoxy-D-xylulose kinase | ATP + 1-deoxy-D-xylulose => ADP + 1-deoxy-D-xylulose 5-phosphate + H+ | cytosol | 2.7.1 | k141_87_72 | -
E4PD: Erythrose 4-phosphate dehydrogenase | D-Erythrose 4-phosphate + H2O + NAD+ <=> 4-Phospho-D-erythronate + 2 H+ + NADH | cytosol | 1.2.1.72 | k141_102_74 | -
PERD: Erythronate 4-phosphate (4per) dehydrogenase | 4-Phospho-D-erythronate + NAD+ <=> H+ + NADH + 2-Oxo-3-hydroxy-4-phosphobutanoate | cytosol | 1.1.1.290 | k141_87_147 | -
FPRA: R01195 | Reduced ferredoxin + H+ + NADP+ => Oxidized ferredoxin + NADPH | cytosol | - | k141_103_9 | -
GDPDPK: GDP diphosphokinase | ATP + GDP => AMP + H+ + Guanosine 3',5'-bis(diphosphate) | cytosol | 2.7.6.5 | k141_122_93 or k141_123_449 | -
PPGPPDP: Guanosine-3',5'-bis(diphosphate) 3'-diphosphatase | H2O + Guanosine 3',5'-bis(diphosphate) => GDP + Diphosphate | cytosol | 3.1.7.2 | k141_122_93 or k141_123_449 or k141_47_23 | -
GTHOr: Glutathione oxidoreductase | Oxidized glutathione + H+ + NADPH <=> 2 Reduced glutathione + NADP+ | cytosol | 1.8.1.7 | - | -
GTHRDHpp: Glutathione hydralase (periplasmic) | Reduced glutathione + H2O => Cys Gly + L-Glutamate | periplasm | 3.4.19.13 | - | -
GTPCI: GTP cyclohydrolase I | GTP + H2O => 2-Amino-4-hydroxy-6-(erythro-1,2,3-trihydroxypropyl)dihydropteridine triphosphate + Formate + H+ | cytosol | 3.5.4.16 | k141_123_163 | -
DNTPPA: Dihydroneopterin triphosphate pyrophosphatase | 2-Amino-4-hydroxy-6-(erythro-1,2,3-trihydroxypropyl)dihydropteridine triphosphate + H2O => Dihydroneopterin monophosphate + H+ + Diphosphate | cytosol | 3.6.1.67 | k141_102_122 or k141_123_132 or k141_14_16 | -
DNMPPA: Dihydroneopterin monophosphate dephosphorylase | Dihydroneopterin monophosphate + H2O => Dihydroneopterin + Phosphate | cytosol | 3.6.1.- | k141_102_122 or k141_123_132 or k141_14_16 | -
DHNPA2r: Dihydroneopterin aldolase reversible | Dihydroneopterin <=> 6-hydroxymethyl dihydropterin + Glycolaldehyde | cytosol | 4.1.2.25 | k141_123_160 or k141_124_7 | -
HPPK2: 6-hydroxymethyl-dihydropterin pyrophosphokinase | 6-hydroxymethyl dihydropterin + ATP => 6-hydroxymethyl-dihydropterin pyrophosphate + AMP + H+ | cytosol | 2.7.6.3 | k141_123_160 or k141_123_161 | -
GTPCII2: GTP cyclohydrolase II (25drapp) | GTP + 3 H2O => 2,5-Diamino-6-(ribosylamino)-4-(3H)-pyrimidinone 5'-phosphate + Formate + 2 H+ + Diphosphate | cytosol | 3.5.4.25 | k141_40_50 | -
DHPPDA2: Diaminohydroxyphosphoribosylaminopryrimidine deaminase (25drapp) | 2,5-Diamino-6-(ribosylamino)-4-(3H)-pyrimidinone 5'-phosphate + H2O + H+ => 5-Amino-6-(5'-phosphoribosylamino)uracil + Ammonium | cytosol | 3.5.4.26 | k141_40_48 | -
APRAUR: 5-amino-6-(5-phosphoribosylamino)uracil reductase | 5-Amino-6-(5'-phosphoribosylamino)uracil + H+ + NADPH => 5-Amino-6-(5'-phosphoribitylamino)uracil + NADP+ | cytosol | 1.1.1.193 | k141_40_48 | -
PMDPHT: Pyrimidine phosphatase | 5-Amino-6-(5'-phosphoribitylamino)uracil + H2O => 4-(1-D-Ribitylamino)-5-aminouracil + Phosphate | cytosol | 3.1.3.-, 3.1.3.104 | k141_84_81 or (k141_40_49 and k141_40_51) | -
GTPDPK: GTP diphosphokinase | ATP + GTP => AMP + Guanosine 3'-diphosphate 5'-triphosphate + H+ | cytosol | 2.7.6.5 | k141_122_93 or k141_123_449 | -
GDPTPDP: Guanosine 3'-diphosphate 5'-triphosphate 3'-diphosphatase | Guanosine 3'-diphosphate 5'-triphosphate + H2O => GTP + Diphosphate | cytosol | 3.1.7.2 | k141_122_93 or k141_47_23 | -
HETZK: Hydroxyethylthiazole kinase | 4-Methyl-5-(2-hydroxyethyl)-thiazole + ATP => 4-Methyl-5-(2-phosphoethyl)-thiazole + ADP + H+ | cytosol | 2.7.1.50 | k141_105_210 or k141_105_211 or k141_133_2 | -
HMPK1: Hydroxymethylpyrimidine kinase (ATP) | 4-Amino-5-hydroxymethyl-2-methylpyrimidine + ATP => 4-Amino-2-methyl-5-phosphomethylpyrimidine + ADP + H+ | cytosol | 2.7.1.49 | k141_105_212 | -
ICHORS: Isochorismate synthase | Chorismate <=> Isochorismate | cytosol | 5.4.4.2 | - | -
ICHORT: Isochorismatase | H2O + Isochorismate => 2,3-Dihydro-2,3-dihydroxybenzoate + Pyruvate | cytosol | 3.3.2.1 | - | -
DHBD: 2,3-dihydro-2,3-dihydroxybenzoate dehydrogenase | 2,3-Dihydro-2,3-dihydroxybenzoate + NAD+ <=> 2,3-Dihydroxybenzoate + H+ + NADH | cytosol | 1.3.1.28 | k141_121_28 | -
LTHRK: L threonine kinase | ATP + L-Threonine => ADP + H+ + L-Threonine O-3-phosphate | cytosol | 2.7.1.177 | k141_105_200 | -
THRPDC: L threonine phosphate decarboxylase | H+ + L-Threonine O-3-phosphate => D-1-Aminopropan-2-ol O-phosphate + CO2 | cytosol | 4.1.1.81 | k141_123_260 or k141_85_28 | -
NADDP: NAD diphosphatase | H2O + NAD+ => AMP + 2 H+ + NMN | cytosol | 3.6.1.22, 3.6.1.9 | k141_102_122 or k141_105_120 or k141_124_178 | -
NMNAT: Nicotinamide-nucleotide adenylyltransferase | ATP + H+ + NMN => NAD+ + Diphosphate | cytosol | 2.7.7.1, 2.7.7.18 | k141_123_495 | -
NADK: NAD kinase | ATP + NAD+ => ADP + H+ + NADP+ | cytosol | 2.7.1.23 | k141_102_55 | -
NADS1: NAD synthase (nh3) | ATP + Deamino-NAD+ + Ammonium => AMP + H+ + NAD+ + Diphosphate | cytosol | 6.3.1.5, 6.3.5.1 | k141_116_85 | -
NNAM: Nicotinamidase | H2O + Nicotinamide => Nicotinate + Ammonium | cytosol | 3.5.1.19 | k141_117_30 | -
NAMNPP: Nicotinic acid mononucleotide pyrophosphorylase | ATP + H2O + Nicotinate + 5-Phospho-alpha-D-ribose 1-diphosphate => ADP + Nicotinate D-ribonucleotide + Phosphate + Diphosphate | cytosol | 6.3.4.21 | k141_131_17 | -
SUCBZS: O-succinylbenzoate-CoA synthase | 2-Succinyl-6-hydroxy-2,4-cyclohexadiene-1-carboxylate => H2O + O-Succinylbenzoate | cytosol | 4.2.1.113 | - | -
SUCBZL: O-succinylbenzoate-CoA ligase | ATP + CoA + O-Succinylbenzoate => AMP + Diphosphate + O-Succinylbenzoyl-CoA | cytosol | 6.2.1.26 | k141_105_329 | -
NPHS: Naphthoate synthase | O-Succinylbenzoyl-CoA => CoA + 1,4-Dihydroxy-2-naphthoate | cytosol | 4.1.3.36 | - | -
TYRL: Tyrosine lyase | S-Adenosyl-L-methionine + NADPH + L-Tyrosine => P-Cresol + 5'-Deoxyadenosine + Dehydroglycine + H+ + L-Methionine + NADP+ | cytosol | 4.1.99.19 | k141_105_196 | -
MOHMT: 3-methyl-2-oxobutanoate hydroxymethyltransferase | 3-Methyl-2-oxobutanoate + H2O + 5,10-Methylenetetrahydrofolate => 2-Dehydropantoate + 5,6,7,8-Tetrahydrofolate | cytosol | 2.1.2.11 | - | -
DPR: 2-dehydropantoate 2-reductase | 2-Dehydropantoate + H+ + NADPH => NADP+ + (R)-Pantoate | cytosol | 1.1.1.169 | k141_103_21 | -
PANTS: Pantothenate synthase | Beta-Alanine + ATP + (R)-Pantoate => AMP + H+ + (R)-Pantothenate + Diphosphate | cytosol | 6.3.2.1 | k141_123_415 | -
PNTK: Pantothenate kinase | ATP + (R)-Pantothenate => D-4'-Phosphopantothenate + ADP + H+ | cytosol | 2.7.1.33 | k141_84_164 | -
PPNCL2: Phosphopantothenate-cysteine ligase | D-4'-Phosphopantothenate + CTP + L-Cysteine => N-((R)-4-Phosphopantothenoyl)-L-cysteine + CMP + H+ + Diphosphate | cytosol | 6.3.2.5 | k141_84_166 | -
PPCDC: Phosphopantothenoylcysteine decarboxylase | N-((R)-4-Phosphopantothenoyl)-L-cysteine + H+ => CO2 + Pantetheine 4'-phosphate | cytosol | 4.1.1.36 | k141_84_166 | -
PTPATi: Pantetheine-phosphate adenylyltransferase | ATP + H+ + Pantetheine 4'-phosphate => Dephospho-CoA + Diphosphate | cytosol | 2.7.7.3 | k141_123_444 | -
DPCOAK: Dephospho-CoA kinase | ATP + Dephospho-CoA => ADP + CoA + H+ | cytosol | 2.7.1.24 | k141_123_315 | -
HYPOE: Hypothetical enyme | H2O + Pyridoxamine 5'-phosphate => Phosphate + Pyridoxamine | cytosol | 3.1.3.74 | - | -
PYDAMK: Pyridoxamine kinase | ATP + Pyridoxamine => ADP + H+ + Pyridoxamine 5'-phosphate | cytosol | 2.7.1.35 | k141_123_264 | -
PYAM5PO: Pyridoxamine 5'-phosphate oxidase | H2O + O2 + Pyridoxamine 5'-phosphate => Hydrogen peroxide + Ammonium + Pyridoxal 5'-phosphate | cytosol | 1.4.3.5 | k141_123_544 | -